# Cardiolipin Biosynthesis CL(20:5(5Z,8Z,11Z,14Z,17Z)/14:0/18:0/20:2(11Z,14Z)) (SMP0229399)

Organism: Homo sapiens
Category: Metabolite Pathway / Metabolic

## Summary
Cardiolipin (CL) is an important component of the inner mitochondrial membrane where it constitutes about 20% of the total lipid composition. It is essential for the optimal function of numerous enzymes that are involved in mitochondrial energy metabolism (Wikipedia). Cardiolipin biosynthesis occurs mainly in the mitochondria, but there also exists an alternative synthesis route for CDP-diacylglycerol that takes place in the endoplasmic reticulum. This second route may supplement this pathway. All membrane-localized enzymes are coloured dark green in the image. First, dihydroxyacetone phosphate (or glycerone phosphate) from glycolysis is used by the cytosolic enzyme glycerol-3-phosphate dehydrogenase [NAD(+)] to synthesize sn-glycerol 3-phosphate. Second, the mitochondrial outer membrane enzyme glycerol-3-phosphate acyltransferase esterifies an acyl-group to the sn-1 position of sn-glycerol 3-phosphate to form 1-acyl-sn-glycerol 3-phosphate (lysophosphatidic acid or LPA). Third, the enzyme 1-acyl-sn-glycerol-3-phosphate acyltransferase converts LPA into phosphatidic acid (PA or 1,2-diacyl-sn-glycerol 3-phosphate) by esterifying an acyl-group to the sn-2 position of the glycerol backbone. PA is then transferred to the inner mitochondrial membrane to continue cardiolipin synthesis. Fourth, magnesium-dependent phosphatidate cytidylyltransferase catalyzes the conversion of PA into CDP-diacylglycerol. Fifth, CDP-diacylglycerol--glycerol-3-phosphate 3-phosphatidyltransferase synthesizes phosphatidylglycerophosphate (PGP). Sixth, phosphatidylglycerophosphatase and protein-tyrosine phosphatase dephosphorylates PGP to form phosphatidylglycerol (PG). Last, cardiolipin synthase catalyzes the synthesis of cardiolipin by transferring a phosphatidyl group from a second CDP-diacylglycerol to PG. It requires a divalent metal cation cofactor.

## Reactions among these elements
1. Dihydroxyacetone phosphate + NADH => Glycerol 3-phosphate + NAD; enzyme: Glycerol-3-phosphate dehydrogenase [NAD(+)], cytoplasmic (GPD1)
2. Eicosapentaenoyl-CoA + Glycerol 3-phosphate => Coenzyme A + LysoPA(20:5(5Z,8Z,11Z,14Z,17Z)/0:0); enzyme: Glycerol-3-phosphate acyltransferase (GPAM)

## Proteins
Glycerol-3-phosphate dehydrogenase [NAD(+)], cytoplasmic (GPD1, P21695); 1-Acyl-sn-glycerol-3-phosphate acyltransferase epsilon (AGPAT5, Q9NUQ2); Phosphatidate cytidylyltransferase 2 (CDS2, O95674); CDP-diacylglycerol--glycerol-3-phosphate 3-phosphatidyltransferase, mitochondrial (PGS1, Q32NB8); Phosphatidylglycerophosphatase and protein-tyrosine phosphatase 1 (PTPMT1, Q8WUK0); Cardiolipin synthase (CRLS1, Q9UJA2); Glycerol-3-phosphate acyltransferase

## Genes in the diagram
GPAM

## Metabolites
Coenzyme A; Cytidine monophosphate; Cytidine triphosphate; Dihydroxyacetone phosphate; Eicosapentaenoyl-CoA; Glycerol 3-phosphate; Hydrogen Ion; LysoPA(20:5(5Z,8Z,11Z,14Z,17Z)/0:0); NAD; NADH; PA(20:5(5Z,8Z,11Z,14Z,17Z)/14:0); PG(16:0/16:0); Phosphate; Pyrophosphate; Tetradecanoyl-CoA ; Water

## References
PMID 16678169, PMID 21173190, PMID 22409430, PMID 16460752, PMID 24549054, PMID 7772607, PMID 14702039, PMID 17974005